AGORA2 Escherichia coli STEC C165 02: Lipopolysaccharide biosynthesis
Organism: Escherichia coli STEC C165 02
30 reactions and 22 genes.

- D-Arabinose 5-phosphate + H2O + Phosphoenolpyruvate ⇌ 3-Deoxy-D-manno-octulosonate 8-phosphate + phosphate in the cytosol. 3-deoxy-D-manno-octulosonic-acid 8-phosphate synthease, reversible (EC 2.5.1.55), encoded by BD21_RS09405.
- H2O + 3-Deoxy-D-manno-octulosonate 8-phosphate → 3-Deoxy-D-manno-2-octulosonate + phosphate in the cytosol. 3-deoxy-manno-octulosonate-8-phosphatase (EC 3.1.3.45), encoded by BD21_RS20400.
- CTP + 3-Deoxy-D-manno-2-octulosonate → CMP-3-deoxy-D-manno-octulosonate + Diphosphate in the cytosol. 3-deoxy-manno-octulosonate cytidylyltransferase (EC 2.7.7.38), encoded by BD21_RS08010 or BD21_RS19105.
- CMP-3-deoxy-D-manno-octulosonate + KDO-lipid IV(A) ⇌ CMP + H+ + KDO(2)-lipid IV(A) in the cytosol. 3-deoxy-D-manno-octulosonic acid transferase (EC 2.4.99.13), no gene assigned.
- Dodecanoyl-ACP (n-C12:0ACP) + KDO(2)-lipid IV(A) → acyl carrier protein + KDO(2)-lipid IV(A) with laurate in the cytosol. Endotoxin Synthesis (lauroyl transferase) (EC 2.3.1.-), encoded by BD21_RS08640 or BD21_RS12475 or BD21_RS15775.
- KDO(2)-lipid IV(A) with laurate + Myristoyl-ACP (n-C14:0ACP) → acyl carrier protein + KDO(2)-lipid (A) in the cytosol. Endotoxin Synthesis (myristoyl transferase) (EC 2.3.1.-), no gene assigned.
- ADP-L-glycero-D-manno-heptose + KDO(2)-lipid (A) → ADP + H+ + heptosyl-kdo2-lipidA in the cytosol. heptosyltransferase I (LPS core synthesis) (EC 2.4.1.-), encoded by BD21_RS22760.
- ADP-L-glycero-D-manno-heptose + heptosyl-kdo2-lipidA → ADP + H+ + heptosyl-heptosyl-kdo2-lipidA in the cytosol. heptosyltransferase II (LPS core synthesis) (EC 2.4.1.-), encoded by BD21_RS22755.
- ATP + heptosyl-heptosyl-kdo2-lipidA → ADP + H+ + phospho-heptosyl-heptosyl-kdo2-lipidA in the cytosol. LPS heptose kinase I (LPS core synthesis) (EC 2.7.1.166), encoded by BD21_RS22790.
- ADP-L-glycero-D-manno-heptose + phospho-heptosyl-heptosyl-kdo2-lipidA → ADP + H+ + heptosyl-phospho-heptosyl-heptosyl-kdo2-lipidA in the cytosol. heptosyltransferase III (LPS core synthesis) (EC 2.4.1.-), encoded by BD21_RS22800.
- ATP + heptosyl-phospho-heptosyl-heptosyl-kdo2-lipidA → ADP + H+ + phospho-heptosyl-phospho-heptosyl-heptosyl-kdo2-lipidA in the cytosol. LPS heptose kinase II (LPS core synthesis) (EC 2.7.1.167), encoded by BD21_RS22780.
- CMP-3-deoxy-D-manno-octulosonate + phospho-heptosyl-phospho-heptosyl-heptosyl-kdo2-lipidA → CMP + H+ + kdo-phospho-heptosyl-phospho-heptosyl-heptosyl-kdo2-lipidA in the cytosol. 3-deoxy-D-manno-octulosonic acid transferase III (LPS core biosynthesis) (EC 2.4.99.12), no gene assigned.
- dTDP-L-rhamnose + kdo-phospho-heptosyl-phospho-heptosyl-heptosyl-kdo2-lipidA → dTDP + H+ + inner core oligosaccharide lipid A (E coli) in the cytosol. rhamnosyltransferase I (LPS core biosynthesis) (EC 2.4.1.-), no gene assigned.
- inner core oligosaccharide lipid A (E coli) + UDPglucose → glucosyl-inner core oligosaccharide lipid A + H+ + UDP in the cytosol. glucosyltransferase I (LPS core synthesis) (EC 2.4.1.-), encoded by BD21_RS22795.
- glucosyl-inner core oligosaccharide lipid A + UDPglucose → galactosyl-glucosyl-inner core oligosaccharide lipid A + H+ + UDP in the cytosol. galactosyltransferase I (LPS core synthesis) (EC 2.4.1.-), no gene assigned.
- galactosyl-glucosyl-inner core oligosaccharide lipid A + UDPglucose → glucosyl-galactosyl-glucosyl-inner core oligosaccharide lipid A + H+ + UDP in the cytosol. glucosyltransferase II (LPS core synthesis) (EC 2.4.1.-), encoded by BD21_RS22785.
- glucosyl-galactosyl-glucosyl-inner core oligosaccharide lipid A + UDPglucose → glucosyl-glucosyl-galactosyl-glucosyl-inner core oligosaccharide lipid A + H+ + UDP in the cytosol. glucosyltransferase III (LPS core synthesis) (EC 2.4.1.-), no gene assigned.
- ADP-L-glycero-D-manno-heptose + glucosyl-glucosyl-galactosyl-glucosyl-inner core oligosaccharide lipid A → ADP + core oligosaccharide lipid A + H+ in the cytosol. heptosyltransferase IV (LPS core synthesis) (EC 2.4.1.56), encoded by BD21_RS22770.
- CMP-3-deoxy-D-manno-octulosonate + 2,3,23-Tetrakis(beta-hydroxymyristoyl)-D-glucosaminyl-1,6-beta-D-glucosamine 1,4-bisphosphate → CMP + H+ + KDO-lipid IV(A) in the cytosol. 3-deoxy-D-manno-octulosonic acid transferase (EC 2.4.99.12), no gene assigned.
- Sedoheptulose 7-phosphate ⇌ D-Glycero-D-manno-heptose 7-phosphate in the cytosol. sedoheptulose 7-phosphate isomerase (reversible) (EC 5.3.1.-), no gene assigned.
- ATP + D-Glycero-D-manno-heptose 7-phosphate → ADP + D-Glycero-D-manno-heptose 1,7-bisphosphate + H+ in the cytosol. D-glycero-D-manno-heptose 7-phosphate kinase (EC 2.7.1.167, 2.7.7.70), no gene assigned.
- D-Glycero-D-manno-heptose 1,7-bisphosphate + H2O → D-Glycero-D-manno-heptose 1-phosphate + phosphate in the cytosol. D-glycero-D-manno-heptose 1,7-bisphosphate phosphatase (EC 3.1.3.82, 3.1.3.83), encoded by BD21_RS03730.
- ATP + D-Glycero-D-manno-heptose 1-phosphate + H+ → ADP-D-glycero-D-manno-heptose + Diphosphate in the cytosol. D-glycero-D-manno-hepose 1-phosphate adenyltransferase (EC 2.7.1.167, 2.7.7.70), no gene assigned.
- ADP-D-glycero-D-manno-heptose → ADP-L-glycero-D-manno-heptose in the cytosol. ADP-D-glycero-D-manno-heptose epimerase (EC 5.1.3.20), encoded by BD21_RS22750.
- dTDP-4-dehydro-6-deoxy-L-mannose(2-) + H+ + NADPH ⇌ dTDP-L-rhamnose + NADP+ in the cytosol. dTDP-4-dehydrorhamnose reductase, reversible (EC 1.1.1.133), no gene assigned.
- H2O + UDP-3-O-(3-hydroxytetradecanoyl)-N-acetylglucosamine → Acetate + UDP-3-O-(3-hydroxytetradecanoyl)-D-glucosamine in the cytosol. UDP-3-O-acetylglucosamine deacetylase (EC 3.5.1.108), encoded by BD21_RS03205.
- (R)-3-Hydroxytetradecanoyl-[acyl-carrier protein] + UDP-3-O-(3-hydroxytetradecanoyl)-D-glucosamine → acyl carrier protein + H+ + UDP-2,3-bis(3-hydroxytetradecanoyl)glucosamine in the cytosol. UDP-3-O-(3-hydroxymyristoyl)glucosamine acyltransferase (EC 2.3.1.191), encoded by BD21_RS03620.
- 2,3-Bis(3-hydroxytetradecanoyl)-beta-D-glucosaminyl 1-phosphate + UDP-2,3-bis(3-hydroxytetradecanoyl)glucosamine → H+ + Lipid A Disaccharide + UDP in the cytosol. Lipid A disaccaride synthase (EC 2.4.1.182), encoded by BD21_RS03635.
- ATP + Lipid A Disaccharide → ADP + H+ + 2,3,23-Tetrakis(beta-hydroxymyristoyl)-D-glucosaminyl-1,6-beta-D-glucosamine 1,4-bisphosphate in the cytosol. Tetraacyldisaccharide 4kinase (EC 2.7.1.130), encoded by BD21_RS07995.
- H2O + UDP-2,3-bis(3-hydroxytetradecanoyl)glucosamine → 2 H+ + 2,3-Bis(3-hydroxytetradecanoyl)-beta-D-glucosaminyl 1-phosphate + UMP in the cytosol. UDP-sugar hydrolase (EC 3.6.1.45), encoded by BD21_RS05290.